SRR9275315.asm1 (Gibbons-Lab/2021_microbiome_course_data), a genome-scale metabolic model of an organism or community that the file does not name: subsystems with one or two reactions
The model file names no subsystems; reactions are grouped by the subsystem or pathway that their identifiers have in BiGG, VMH, KEGG or MetaCyc, so a group may be only a fragment of its pathway.

Alternate Carbon
- H+ + L-Lactaldehyde + NADPH <=> 1,3-Propanediol + NADP+ in the cytosol. 1,3-propanediol dehydrogenase, encoded by k141_336_34.

Pantothenate and CoA biosynthesis
- 2-Dehydropantoate <=> 3-Methyl-2-oxobutanoate + Formaldehyde in the cytosol. 2-dehydropantoate formaldehyde-lyase (3-methyl-2-oxobutanoate-forming) (EC 2.1.2.11, 4.1.2.12), encoded by k141_97_132.
- Beta-Alanine + ATP + (R)-Pantoate => AMP + H+ + (R)-Pantothenate + Diphosphate in the cytosol. Pantoate---beta-alanine ligase (EC 6.3.2.1), encoded by k141_321_44.

Ubiquinone and other terpenoid-quinone biosynthesis
- 2-Oxoglutarate + H+ + Isochorismate <=> 2-Succinyl-6-hydroxy-2,4-cyclohexadiene-1-carboxylate + CO2 + Pyruvate in the cytosol. 2 succinyl 6 hydroxy 2 4 cyclohexadiene 1 carboxylate synthase (EC 2.2.1.9, 2.5.1.64, 4.1.1.71, 4.1.3.-, 4.2.99.20), encoded by k141_51_15.
- All-trans-Heptaprenyl diphosphate + Isopentenyl diphosphate => All-trans-Octaprenyl diphosphate + Diphosphate in the cytosol. R05611, encoded by k141_224_114.

Benzoate degradation
- CoA + 3-Oxoadipyl-CoA => Acetyl-CoA + Succinyl-CoA in the cytosol. 3-oxoadipyl-CoA thiolase (EC 2.3.1.16, 2.3.1.174), no gene assigned.
- 4-Carboxymuconolactone + H+ => 5-Oxo-4,5-dihydrofuran-2-acetate + CO2 in the cytosol. 4 carboxymuconolactone decarboxylase (EC 4.1.1.44), encoded by k141_278_185.

Pentose and glucuronate interconversions
- Alpha-L-Arabinan (3 subunits) + 2 H2O => 3 L-Arabinose in the extracellular space. Alpha-N-arabinofuranosidase, encoded by k141_215_28.

Alternate Carbon, Butanediol Metabolism
- R Acetoin + CoA + NAD+ => Acetaldehyde + Acetyl-CoA + H+ + NADH in the cytosol. Acetoin dehydrogenase, encoded by k141_224_53 and k141_404_13.

Coenzymes and prosthetic groups
- 5-amino-1-(5-phospho-D-ribosyl)imidazole + H2O => 4-Amino-5-hydroxymethyl-2-methylpyrimidine + Glycolaldehyde + 0.5 O2 + Phosphate in the cytosol. 4 amino 5 hydroxymethyl 2 methylpyrimidine synthetase, encoded by k141_97_99.
- Dethiobiotin + 2 Sulfur => Biotin + Hydrogen sulfide in the cytosol. Biotin synthase (EC 2.8.1.6), encoded by k141_278_123.

Amino acid metabolism: Cysteine and Methionine metabolism
- O Acetyl L homoserine + Hydrogen sulfide => Acetate + L-Homocysteine + H+ in the cytosol. O-aceytlhomoserine thiol lyase, encoded by k141_223_50.

Purine metabolism (De novo)
- 5-amino-1-(5-phospho-D-ribosyl)imidazole + ATP + CO2 + H2O => 5-amino-1-(5-phospho-D-ribosyl)imidazole-4-carboxylate + ADP + 2 H+ + Phosphate in the cytosol. Phosphoribosylaminoimidazole carboxylase  ATP dependent, encoded by k141_243_21.
- ATP + Glycine + 5-Phospho-beta-D-ribosylamine <=> ADP + N1-(5-Phospho-D-ribosyl)glycinamide + H+ + Phosphate in the cytosol. Phosphoribosylamine---glycine ligase (EC 6.3.4.13), encoded by k141_224_104.

IMP Biosynthesis
- 5-amino-1-(5-phospho-D-ribosyl)imidazole + CO2 <=> 5-amino-1-(5-phospho-D-ribosyl)imidazole-4-carboxylate + H+ in the cytosol. Phosphoribosylaminoimidazole carboxylase (EC 4.1.1.21), encoded by k141_243_21 or (k141_243_21 and k141_97_174).

Glycerolipid metabolism
- D-Glyceraldehyde + H+ + NADPH <=> Glycerol + NADP+ in the cytosol. Alcohol dehydrogenase  glycerol  NADP (EC 1.1.1.2, 1.1.1.21, 1.1.1.372, 1.1.1.72), encoded by k141_283_46.

1 2 Propanediol Catabolism
- H+ + NADH + Propanal <=> NAD+ + 1-Propanol in the cytosol. Alcohol dehydrogenase Propanal (EC 1.1.1.1, 1.1.1.2, 1.1.1.202, 1.1.1.21, 1.1.1.51), encoded by k141_283_46.

beta-Alanine metabolism
- L-Carnosine + H2O => Beta-Alanine + L-Histidine in the cytosol. Nalpha-(beta-alanyl)-L-histidine hydrolase IR, encoded by k141_45_24.
- Beta-Alanine + Pyruvate <=> L-Alanine + Malonate semialdehyde in the cytosol. B alanine pyruvate aminotransferase (EC 2.6.1.18), encoded by k141_278_123.

Alanine, aspartate and glutamate metabolism
- L-Aspartate + H+ => L-Alanine + CO2 in the cytosol. Aspartate 4-decarboxylase (EC 4.1.1.12), encoded by k141_97_196.

Cell Envelope Biosynthesis, Cellulose Metabolism
- Cellobiose + H2O => 2 D-Glucose in the periplasm. Beta glucosidase  periplasmic, encoded by k141_139_7.

Alternate Carbon and Nitrogen source, Nucleotide Metabolism
- 3-Ureidoisobutyrate + H2O + 2 H+ => L-3-Amino-isobutanoate + CO2 + Ammonium in the cytosol. Beta ureidopropionase, no gene assigned.

Other function
- Choline + FAD => Betaine aldehyde + FADH2 in the cytosol. Choline dehydrogenase  FAD dependent (EC 1.1.99.1), encoded by k141_283_46.

Alternate Carbon and Nitrogen source, D Amino acids Metabolism
- FAD + H2O + D-Methionine => 2-keto-4-methylthiobutyrate + FADH2 + Ammonium in the cytosol. D Amino acid dehydrogenase  D met, no gene assigned.

Pyrimidine Biosynthesis
- NADH + Orotate + H+ => (S)-Dihydroorotate + NAD+ in the cytosol. Dihydoorotic acid dehydrogenase (EC 1.3.1.14), encoded by k141_79_19.

Methionine Salvage
- 2,3-diketo-5-methylthio-1-phosphopentane + H2O => 1,2-Dihydroxy-5-(methylthio)pent-1-en-3-one + Phosphate in the cytosol. Enolase-phosphatase E1 (EC 3.1.3.77), no gene assigned.

Energy Metabolism
- FADH2 + Menaquinone 8 => FAD + Menaquinol 8 in the cytosol. Menaquinone:FAD oxidoreductase, encoded by k141_286_20 or (k141_286_19 and k141_286_20).

Methane metabolism
- Formate + NAD+ => CO2 + NADH in the cytosol. Formate dehydrogenase (EC 1.2.1.2), encoded by k141_346_55 or k141_381_11.

Phosphate and sulfur
- Flavin mononucleotide reduced C17H21N4O9P + O2 + Taurine => Aminoacetaldehyde C2H5NO + FMN C17H19N4O9P + H2O + H+ + Sulfite in the cytosol. FMN dependent monooxygenase  taurine, no gene assigned.

Photosynthesis
- 2 Reduced ferredoxin + H+ + NADP+ <=> 2 Oxidized ferredoxin + NADPH in the cytosol. Ferredoxin---NADP+ reductase (EC 1.18.1.2), encoded by k141_336_52.
- H+ + NADPH + 0.5 O2 => H2O + NADP+ in the cytosol. Mehler reaction (EC 1.6.3.2), encoded by k141_34_69.

Cholesterol metabolism
- Farnesyl diphosphate + Isopentenyl diphosphate => Geranylgeranyl diphosphate + Diphosphate in the cytosol. Farnesyltranstransferase (EC 2.5.1.29), encoded by k141_191_46 or k141_224_114 or k141_269_66.

Lysine degradation
- Glutaryl-CoA mitochondria <=> Crotonoyl-CoA + CO2 + H+ in the cytosol. GCDH, no gene assigned.

Glucan Metabolism
- Beta-1,3/1,4-glucan (Barley, n=4, Glc beta1->3,4 Glc) + 3 H2O => 4 D-Glucose in the cytosol. Glucan hydrolysis by beta-1,4- and beta-1,3 glucosidase, encoded by k141_139_33 or k141_65_17.
- Beta-1,3/1,4-glucan (Barley, n=6, Glc beta1->3,4 Glc) + 5 H2O => 6 D-Glucose in the cytosol. Glucan hydrolysis by beta-1,4- and beta-1,3 glucosidase, encoded by k141_139_33 or k141_65_17.

Photorespiration/Glyoxylate Degredation
- Glyoxylate + H+ + NADH + Ammonium => Glycine + H2O + NAD+ in the cytosol. Gylcine dehydrogenase (deamidating), encoded by k141_278_1.

Calvin cycle/Pentose phosphate pathway
- (R)-S-Lactoylglutathione <=> Reduced glutathione + Methylglyoxal in the cytosol. Glyoxalase I; Ni-dependent (EC 4.4.1.5), encoded by k141_69_24.

Glutathione metabolism
- 2 Reduced glutathione + Hydrogen peroxide => Oxidized glutathione + 2 H2O in the extracellular space. Glutathione peroxidase (EC 1.11.1.9), encoded by k141_123_120.
- 2 Reduced glutathione + Hydrogen peroxide => Oxidized glutathione + 2 H2O in the cytosol. Glutathione peridoxase (EC 1.11.1.9), encoded by k141_123_120 or k141_31_138.

Hydrogen production
- H+ + NADPH <=> Hydrogen + NADP+ in the cytosol. Bidirectional [NiFe] Hydrogenase (EC 1.12.1.3, 1.12.1.5), encoded by k141_381_11 and k141_381_9.

Nitrite metabolism
- 2 H+ + Hydroxylamine + NADH <=> H2O + NAD+ + Ammonium in the cytosol. Hydroxylamine reductase (EC 1.7.1.10, 1.7.99.1), encoded by k141_97_122.
- Nitrate + Reduced thioredoxin => H2O + Nitrite + Oxidized thioredoxin in the cytosol. NTRARz, encoded by k141_31_138.

Teichoic acid biosynthesis
- All trans Hexaprenyl diphosphate + Isopentenyl diphosphate => All-trans-Heptaprenyl diphosphate + Diphosphate in the cytosol. Trans-hexaprenyltranstransferase (EC 2.5.1.-), encoded by k141_224_114.

Tyrosine metabolism
- 2-Hydroxyhepta-2-4-dienedioate <=> 2-Oxohept-3-ene-1,7-dioate in the cytosol. 2-hydroxyhepta-2,4-diene-1,7-dioate isomerase, encoded by k141_123_10.
- 2-Oxohept-3-ene-1,7-dioate + H2O => 2,4-Dihydroxyhept-2-enedioate in the cytosol. 2-oxo-hept-3-ene-1,7-dioate hydratase (EC 4.2.1.-), no gene assigned.

Sulfite metabolism
- Mercaptopyruvate + Sulfite => Pyruvate + Thiosulfate in the cytosol. 3-Mercaptopyruvate:Cyanide Sulfurtransferase, no gene assigned.

Citrate cycle (TCA cycle)
- Isocitrate + NAD+ <=> 2-Oxoglutarate + CO2 + NADH in the cytosol. Isocitrate dehydrogenase (NAD) (EC 1.1.1.286, 1.1.1.41), encoded by k141_269_54.

Fatty acid elongation
- Acetyl-CoA + 20 H+ + 7 Malonyl CoA + 14 NADPH => 7 CO2 + 8 CoA + 6 H2O + Hexadecanoate (n-C16:0) + 14 NADP+ in the cytosol. B-ketoacyl synthetase (palmitate, n-C16:0) (EC 2.3.1.41, 2.3.1.85), encoded by (k141_147_4 and k141_78_30) or (k141_283_32 and k141_290_26 and k141_78_30) or (k141_147_4 and k141_162_18 and k141_283_32 and k141_290_26 and k141_78_30).

L-alpha-aminoadipic acid (L-AAA) biosynthesis
- 2-Oxoglutarate + L-Lysine <=> L 2 Aminoadipate 6 semialdehyde + L-Glutamate in the cytosol. R00457, no gene assigned.

Laminarine Metabolism
- H2O + Laminaribiose => 2 D-Glucose in the cytosol. Laminaribiase, encoded by k141_139_33 or k141_65_17.

Membrane Metabolism
- ATP + (R)-3-Hydroxybutanoate + 2 L-Lysine + 2 NADP+ + 3.5 O2 + Octanoyl-CoA (n-C8:0CoA) + Salicylate + L-Serine => ADP + Carboxymycobactin T (R=8 carbon, final carbon is carboxyl group) + CO2 + CoA + 5 H2O + 2 H+ + 2 NADPH + Phosphate in the cytosol. MCBTS3, encoded by k141_290_26.

Cofactor and Prosthetic Group Biosynthesis, Terpenoid backbone biosynthesis
- 2-C-methyl-D-erythritol 4-phosphate + CTP + H+ => 4-(cytidine 5'-diphospho)-2-C-methyl-D-erythritol + Diphosphate in the cytosol. 2-C-methyl-D-erythritol 4-phosphate cytidylyltransferase, encoded by k141_123_40.

Cell Wall/Membrane/Envelope Metabolism
- H2O + 1D-myo-Inositol 1-phosphate => Myo-Inositol + Phosphate in the cytosol. Myo-inositol 1-phosphatase, encoded by k141_31_166.
- Phosphoenolpyruvate + UDP-N-acetyl-D-glucosamine => Phosphate + UDP-N-acetyl-3-O-(1-carboxyvinyl)-D-glucosamine in the cytosol. UDP-N-acetylglucosamine 1-carboxyvinyltransferase, encoded by k141_254_41.

Cofactor biosynthesis: Folate biosynthesis
- 2 H+ + 5,10-Methylenetetrahydrofolate + NADPH => 5-Methyltetrahydrofolate + NADP+ in the cytosol. 5, 10 methylenetetrahydrofolate reductase NADPH (EC 1.5.1.20), encoded by k141_35_6 or k141_65_27.

Respiratory chain
- 3 H+ [cytosol] + Menaquinone 6 [cytosol] + NADPH [cytosol] => 2 H+ [extracellular space] + Menaquinol 6 [cytosol] + NADP+ [cytosol]. NDH 1, encoded by k141_34_13 and k141_34_15 and k141_34_19 and k141_34_21 and k141_34_22 and k141_381_10.

Other
- H+ + Ammonia <=> Ammonium in the cytosol. Ammomnium proton dissociation, spontaneous (no gene).

NO3 transport
- Nitrate [extracellular space] <=> Nitrate [cytosol]. Nitrate transport, extracellular, encoded by k141_141_18.

Biomass and maintenance functions
- ATP + H2O => ADP + H+ + Phosphate in the cytosol. Nucleoside-triphosphatase (ATP) (EC 3.6.1.15, 3.6.1.3, 3.6.1.5, 3.6.1.8, 3.6.3.1, 3.6.3.10, 3.6.3.11, 3.6.3.12, 3.6.3.14, 3.6.3.15, 3.6.3.16, 3.6.3.17, 3.6.3.18, 3.6.3.19, 3.6.3.2, 3.6.3.20, 3.6.3.21, 3.6.3.22, 3.6.3.23, 3.6.3.24, 3.6.3.25, 3.6.3.26, 3.6.3.27, 3.6.3.28, 3.6.3.29, 3.6.3.3, 3.6.3.30, 3.6.3.31, 3.6.3.32, 3.6.3.33, 3.6.3.34, 3.6.3.35, 3.6.3.36, 3.6.3.37, 3.6.3.38, 3.6.3.39, 3.6.3.4, 3.6.3.40, 3.6.3.41, 3.6.3.42, 3.6.3.43, 3.6.3.44, 3.6.3.46, 3.6.3.47, 3.6.3.48, 3.6.3.49, 3.6.3.5, 3.6.3.50, 3.6.3.51, 3.6.3.52, 3.6.3.53, 3.6.3.54, 3.6.3.6, 3.6.3.7, 3.6.3.8, 3.6.3.9, 3.6.4.1, 3.6.4.10, 3.6.4.11, 3.6.4.12, 3.6.4.13, 3.6.4.2, 3.6.4.3, 3.6.4.4, 3.6.4.5, 3.6.4.6, 3.6.4.7, 3.6.4.8, 3.6.4.9), encoded by k141_182_32 or k141_310_141.
- ATP + H2O => ADP + H+ + Phosphate in the cytosol. ATP maintenance requirement (EC 3.6.1.15, 3.6.1.3, 3.6.1.5), no gene assigned.

Aromatic Acid Breakdown
- 5-Carboxy-2-oxohept-3-enedioate + H+ => 2-Hydroxyhepta-2-4-dienedioate + CO2 in the cytosol. OPET decarboxylase, encoded by k141_123_10.

Phosphonate and phosphate metabolism
- 3 H+ + Phosphoenolpyruvate <=> 3-Phosphonopyruvate in the cytosol. PPPM, no gene assigned.
- 3-Phosphonopyruvate <=> Phosphonoacetaldehyde + CO2 + 2 H+ in the cytosol. P3PCL, no gene assigned.

aminophosphonate metabolism
- Phosphonoacetaldehyde + H2O => Acetaldehyde + Phosphate in the cytosol. Phosphonoacetaldehyde hydrolase (EC 3.11.1.1), encoded by k141_310_36.

Gluconeogenesis
- H+ + Lipoamide + Pyruvate => S-Acetyldihydrolipoamide + CO2 in the cytosol. Pyruvate dehydrogenase (lipoamide) (EC 1.2.4.1), encoded by k141_404_12.
- S-Acetyldihydrolipoamide + CoA <=> Acetyl-CoA + Dihydrolipoamide in the cytosol. Pyruvate dehydrogenase (dihydrolipoamide) reversible (EC 2.3.1.12, 2.3.1.168), encoded by k141_404_12.

Vitamin B6 metabolism
- Pyridoxamine + Pyruvate <=> L-Alanine + Pyridoxal in the cytosol. Pyridoxamine-pyruvic transaminase, no gene assigned.
- O2 + Pyridoxine => Hydrogen peroxide + Pyridoxal in the cytosol. Pyridoxine oxidase (EC 1.1.3.12, 1.4.3.5), encoded by k141_69_21.

Phenylalanine metabolism
- H2O + O2 + Phenethylamine => Hydrogen peroxide + Ammonium + Phenylacetaldehyde in the cytosol. Phenethylamine oxidase (EC 1.4.3.21, 1.4.3.22, 1.4.3.4, 1.4.3.6), no gene assigned.

Aromatic Compounds Degradation, Phenylacetyl CoA Catabolom
- H2O + Phenethylamine + Pyrroloquinoline-quinone => Ammonium + Phenylacetaldehyde + Reduced pyrroloquinoline-quinone in the periplasm. Phenethylamine pqq  oxidoreductase  deaminating, no gene assigned.

Inorganic polyphosphates metabolism
- 47 GDP + Polyphosphate 50 => 47 GTP + Inorganic triphosphate in the cytosol. Polyphosphate utilization  GDP dependent, encoded by k141_254_29.
- 47 ATP + Inorganic triphosphate <=> 47 ADP + Polyphosphate 50 in the cytosol. Polyphosphate kinase  PolyP synthesis, encoded by k141_254_29.

CoA Biosynthesis
- D-4'-Phosphopantothenate + ATP + L-Cysteine => N-((R)-4-Phosphopantothenoyl)-L-cysteine + AMP + H+ + Diphosphate in the cytosol. 4'-Phosphopantothenate:L-cysteine ligase (EC 6.3.2.5), encoded by k141_278_330.

Translation
- Alpha-D-Ribose 5-phosphate + Uracil => H2O + Pseudouridine 5 phosphate in the cytosol. Pseudouridylate synthase, encoded by k141_176_36 or k141_191_32.

Pyridoxine Metabolism
- 2 Hydrogen peroxide + Pyridoxamine => 2 H2O + Ammonium + 0.5 O2 + Pyridoxal in the cytosol. Pyridoxal oxidase (EC 1.4.3.5), encoded by k141_69_21.

Raffinose Metabolism
- H2O + Raffinose => D-Fructose + Melibiose in the cytosol. Raffinose hydrolyzing enzyme (EC 3.2.1.26), encoded by k141_383_5.

ROS Detoxification
- 2 H+ + 2 Superoxide anion => Hydrogen peroxide + O2 in the cytosol. Superoxide dismutase (EC 1.15.1.1), encoded by k141_97_104.

Glycogen and sucrose metabolism
- D-Fructose 6-phosphate + UDPglucose => H+ + Sucrose 6-phosphate + UDP in the cytosol. Sucrose phosphate synthase (EC 2.4.1.14), encoded by k141_346_37.

FUM transport
- Fumarate [extracellular space] + Succinate [cytosol] <=> Fumarate [cytosol] + Succinate [extracellular space]. Succinate:fumarate antiporter, encoded by k141_337_17.

Thiamin Biosynthesis
- L-Cysteine + 1-deoxy-D-xylulose + L-Tyrosine => 4-Hydroxy-benzyl alcohol + 4-Methyl-5-(2-hydroxyethyl)-thiazole + CO2 + H2O + 2 H+ + Ammonium + Pyruvate in the cytosol. THZSN, encoded by k141_97_97.

Tryptophan metabolism
- 2-Oxoglutarate + L-Tryptophan <=> L-Glutamate + Indolepyruvate in the cytosol. Tryptophan transaminase (EC 2.6.1.27), encoded by k141_123_52 or k141_165_15 or k141_191_40 or k141_223_42.

Aminosugar metabolism
- H2O + UDP-N-acetyl-D-glucosamine <=> N-Acetyl-D-mannosamine + H+ + UDP in the cytosol. UDP-N-acetyl-D-glucosamine 2-epimerase (Hydrolysis) (EC 3.2.1.183, 5.1.3.14, 5.1.3.7), encoded by k141_188_47 or k141_224_207 or k141_346_4 or k141_97_30 or k141_97_31.
- UDP-N-acetyl-D-glucosamine <=> UDP-N-acetyl-D-galactosamine in the cytosol. UDP-N-acetylglucosamine 4-epimerase (EC 5.1.3.2, 5.1.3.7), encoded by k141_188_47 or k141_97_67.